Results_151012_glucose_0.25_iMM904_NADcorrected_1127_FTHFLm (tlawrence3/Tasmanian-Devil), a genome-scale metabolic model of Saccharomyces cerevisiae S288C: subsystems with one or two reactions
The model file names no subsystems; reactions are grouped by the subsystem or pathway that their identifiers have in BiGG, VMH, KEGG or MetaCyc, so a group may be only a fragment of its pathway.

Starch and sucrose metabolism
1. Endo 1 3 beta glucan glucohydrase
   1 3 beta D Glucan + H2O -> D_Glucose  (cytosol)
   Genes: BGL2
2. Exo 1 3 beta glucan glucohydrase
   1 3 beta D Glucan + H2O -> D_Glucose  (extracellular space)
   Genes: SPR1 or EXG2 or EXG1

Propanoate metabolism
1. 2 HydroxybutyrateNAD oxidoreductase, EC 1.1.1.27
   2_Hydroxybutyrate + NAD+ <-> 2_Oxobutanoate + H + Nicotinamide adenine dinucleotide reduced  (cytosol)

Quinone Biosynthesis
1. 3 Hexaprenyl 4 hydroxy 5 methoxybenzoate decarboxylase  mitochondrial, EC 4.1.1
   3 Hexaprenyl 4 hydroxy 5 methoxybenzoate -> 2 Hexaprenyl 6 methoxyphenol + CO2  (mitochondrion)
2. 3 Hexaprenyl 4 5 dihydroxybenzoate hydroxylase  mitochondrial
   3 Hexaprenyl 4 hydroxybenzoate + 0.5 O2 -> 3 Hexaprenyl 4 5 dihydroxybenzoate  (cytosol)

Transport of unknown mechanism
1. 4 Aminobenzoate mitochondrial transport via diffusion
   4_Aminobenzoate [cytosol] <-> 4_Aminobenzoate [extracellular space]

Heme Biosynthesis
1. 5 Aminolevulinate mitochondrial transport
   5 Amino 4 oxopentanoate [cytosol] <-> 5 Amino 4 oxopentanoate [mitochondrion]
2. Protoporphyrinogen IX mitochondrial transport
   Protoporphyrinogen_IX [cytosol] <-> Protoporphyrinogen_IX [mitochondrion]

Other Amino Acid Metabolism
1. 4 acetamidobutyrate deacetylase, EC 3.5.1.63
   4_Acetamidobutanoate + H2O -> 4_Aminobutanoate + Acetate  (cytosol)

Lysine metabolism
1. 2 aminoadipate transaminase, EC 2.6.1.39
   2_Oxoadipate + L_Glutamate <-> L 2 Aminoadipate + 2_Oxoglutarate  (cytosol)

Riboflavin metabolism
1. Acid phosphatase  extracellular  secreted, EC 3.1.3.102, 3.1.3.2
   FMN + H2O -> Phosphate + Riboflavin  (extracellular space)
   Genes: PHO5 or PHO11

Purine metabolism
1. Adenylate kinase  mitochondrial, EC 2.7.4.3
   AMP + ATP <-> 2 ADP  (mitochondrion)
   Genes: ADK2

Nucleotides
1. Adentylate kinase  GTP, EC 2.7.4.10, 2.7.4.4
   AMP + GTP <-> ADP + GDP  (mitochondrion)
   Genes: ADK2
2. Sulfate adenylyltransferase, EC 2.7.7.4
   ATP + H + Sulfate -> Adenosine 5 phosphosulfate + Diphosphate  (cytosol)
   Genes: MET3

IMP Biosynthesis
1. Phosphoribosylaminoimidazole carboxylase, EC 4.1.1.21
   5 amino 1 5 phospho D ribosyl imidazole + CO2 <-> 5 amino 1 5 phospho D ribosyl imidazole 4 carboxylate + H  (cytosol)
   Genes: ADE2

Asparagine metabolism
1. L asparaginase  extracellular, EC 3.5.1.1, 3.5.1.38, 3.5.5.4
   L_Asparagine + H2O -> L_Aspartate + Ammonium  (extracellular space)
   Genes: ASP3-4 or ASP3-3 or ASP3-2 or ASP3-1

Glycine, serine, alanine, and threonine metabolism
1. R_ASPKi
   L_Aspartate + ATP -> 4 Phospho L aspartate + ADP  (cytosol)
   Genes: HOM3

Biomass and maintenance functions
1. ATP maintenance requirement, EC 3.6.1.15, 3.6.1.3, 3.6.1.5
   ATP + H2O -> ADP + H + Phosphate  (cytosol)

Cysteine Metabolism
1. 3',5'-bisphosphate nucleotidase, EC 3.1.3.7, 3.1.3.97
   H2O + Adenosine 3 5 bisphosphate -> AMP + Phosphate  (cytosol)
   Genes: MET22
2. Sulfate adenylyltransferase  ADP, EC 2.7.7.5
   ADP + H + Sulfate <-> Adenosine 5 phosphosulfate + Phosphate  (cytosol)
   Genes: APA1

Butanoate metabolism
1. R R  butanediol dehydrogenase, EC 1.1.1.4
   R R 2 3 Butanediol + NAD+ <-> R Acetoin + H + Nicotinamide adenine dinucleotide reduced  (cytosol)
   Genes: BDH1
2. HCO3 equilibration reaction, EC 4.2.1.1
   CO2 + H2O <-> H + Bicarbonate  (cytosol)

Steroid biosynthesis
1. C s24 sterol reductase  endoplamic reticular, EC 1.3.1.71
   Ergosta 5 7 22 24 28 tetraen 3beta ol + H + Nicotinamide adenine dinucleotide phosphate reduced -> Ergosterol + NADP+  (endoplasmic reticulum)
   Genes: ERG4

Nucleotide Metabolism
1. CTP synthase  NH3, EC 6.3.4.2
   ATP + Ammonium + UTP -> ADP + CTP + 2 H + Phosphate  (cytosol)
   Genes: URA7 or URA8

Pyrimidine metabolism
1. DCMP deaminase, EC 3.5.4.12
   dCMP + H2O + H <-> dUMP + Ammonium  (cytosol)
   Genes: DCD1

Fatty acid biosynthesis
1. Oleoyl CoA desaturase  n C181CoA   n C182CoA
   H + Nicotinamide adenine dinucleotide phosphate reduced + O2 + Octadecenoyl CoA n C181CoA -> 2 H2O + NADP+ + Octadecynoyl CoA n C182CoA  (cytosol)

Glycerolipid metabolism
1. Glycerol 3 phosphate dehydrogenase  NAD   mitochondrial, EC 1.1.1.8, 1.1.1.94
   Dihydroxyacetone_phosphate + H + Nicotinamide adenine dinucleotide reduced -> Glycerol 3 phosphate + NAD+  (mitochondrion)
   Genes: GPD2
2. Glycerol 3 phosphate dehydrogenase  FAD   mitochondrial, EC 1.1.5.3, 1.1.99.5
   FAD + Glycerol 3 phosphate -> Dihydroxyacetone_phosphate + FADH2  (mitochondrion)
   Genes: GUT2

Proline Metabolism
1. L glutamate 5 semialdehyde dehydratase  reversible  mitochondrial
   L Glutamate 5 semialdehyde <-> 1 Pyrroline 5 carboxylate + H2O + H  (mitochondrion)

Galactose metabolism
1. R_GALU
   D Glucose 1 phosphate + H + UTP <-> Diphosphate + UDPglucose  (cytosol)
   Genes: UGP1 or YHL012W

Purine synthesis
1. R_GARFTi
   10_Formyltetrahydrofolate + N1 5 Phospho D ribosyl glycinamide -> N2 Formyl N1 5 phospho D ribosyl glycinamide + H + 5 6 7 8 Tetrahydrofolate  (cytosol)
   Genes: ADE8
2. R_PRASCS
   5 amino 1 5 phospho D ribosyl imidazole 4 carboxylate + L_Aspartate + ATP <-> S 2 5 Amino 1 5 phospho D ribosyl imidazole 4 carboxamidosuccinate + ADP + H + Phosphate  (cytosol)
   Genes: ADE1

Cell Envelope Biosynthesis
1. Glutamine-fructose-6-phosphate transaminase, EC 2.6.1.16
   D Fructose 6 phosphate + L_Glutamine -> D Glucosamine 6 phosphate + L_Glutamate  (cytosol)
   Genes: YMR085W or GFA1 or YMR084W
2. Myo-inositol 1-phosphatase, EC 3.1.3.25
   H2O + 1D myo Inositol 1 phosphate -> myo_Inositol + Phosphate  (cytosol)
   Genes: INM1

Terpenoid backbone biosynthesis
1. Geranylgeranyltranstransferase, EC 2.5.1.81
   Geranylgeranyl_diphosphate + Isopentenyl_diphosphate -> all trans Pentaprenyl diphosphate + Diphosphate  (cytosol)

Glycine, serine and threonine metabolism
1. Glycine hydroxymethyltransferase  reversible  mitochondrial, EC 2.1.2.1
   L_Serine + 5 6 7 8 Tetrahydrofolate <-> Glycine + H2O + 5 10 Methylenetetrahydrofolate  (mitochondrion)
   Genes: SHM1

--
1. HCO3 equilibrium reaction  nuclear, EC 4.2.1.1
   CO2 + H2O <-> H + Bicarbonate  (nucleus)

Methylglyoxal Metabolism
1. Methylglyoxal synthase, EC 4.2.3.3
   Dihydroxyacetone_phosphate -> Methylglyoxal + Phosphate  (cytosol)

NAD Biosynthesis
1. NADP phosphatase, EC 3.1.3.-, 3.1.3.1, 3.1.3.2
   H2O + NADP+ -> NAD+ + Phosphate  (mitochondrion)

Inositol phosphate metabolism
1. 5 diphosphoinositol 1 2 3 4 6 pentakisphosphate diphosphohydrolase, EC 3.6.1.52
   H2O + 5 Diphosphoinositol pentakisphosphate -> H + myo Inositol hexakisphosphate + Phosphate  (cytosol)
   Genes: DDP1
2. Diphosphoinositol 1 3 4 6 tetrakisphosphate diphosphohydrolase
   H2O + Diphosphoinositol_tetrakisphosphate -> H + 1D myo Inositol 1 3 4 5 6 pentakisphosphate + Phosphate  (cytosol)
   Genes: DDP1

Aromatic Compounds Degradation, Phenylacetyl CoA Catabolom
1. Phenylpyruvate decarboxylase, EC 4.1.1.-, 4.1.1.43
   H + Phenylpyruvate -> CO2 + Phenylacetaldehyde  (cytosol)
   Genes: PDC1 or PDC5 or PDC6 or ARO10

D-Alanine metabolism
1. Pyruvate peroxisomal transport via proton symport
   H [cytosol] + Pyruvate [cytosol] <-> H [peroxisome] + Pyruvate [peroxisome]

Methionine and cysteine metabolism
1. R_SERATi
   Acetyl_CoA + L_Serine -> O Acetyl L serine + Coenzyme_A  (cytosol)

Cofactor and Prosthetic Group Metabolism
1. Hydrogen peroxide reductase (thioredoxin), EC 1.11.1.15, 1.11.1.16
   Hydrogen_peroxide + Reduced_thioredoxin -> 2 H2O + Oxidized_thioredoxin  (cytosol)
   Genes: (TRX1 and TSA2) or (TRX2 and TSA2)

Tyrosine metabolism
1. Tyrosine transaminase  irreversible  mitochondrial, EC 2.6.1.1, 2.6.1.5, 2.6.1.57
   3 4 Hydroxyphenyl pyruvate + L_Glutamate -> 2_Oxoglutarate + L_Tyrosine  (mitochondrion)
   Genes: AAT1